Path2Models BMID000000140343: Glycine, serine and threonine metabolism
Organism: Haemophilus influenzae (strain PittGG)
23 reactions and 36 genes.
The model assigns no subsystems; reactions are grouped by the KEGG pathway of their KEGG reaction, so a group may be only a fragment of its pathway. Arrows are two-way because the pipeline did not curate directions.

1. L-2,4-diaminobutyrate:2-oxoglutarate 4-aminotransferase (MNXR30981_i), EC 2.6.1.-, 2.6.1.76
   2-oxoglutarate + L-2,4-diazaniumylbutyrate <-> L-aspartate 4-semialdehyde + L-glutamate  (intracellular)
   Genes: CGSHiGG_08315 or MetaCyc_GJA4_1463_MONOMER
   KEGG R06977

2. L-Aspartate-4-semialdehyde:NADP+ oxidoreductase (phosphorylating) (MNXR832_i), EC 1.2.1.11
   H(+) + 4-phosphonato-L-aspartic acid(2-) + NADPH <-> L-aspartate 4-semialdehyde + NADP(+) + phosphate  (intracellular)
   Genes: CGSHiGG_06505 or MetaCyc_GJA4_178_MONOMER or MetaCyc_GJA4_180_MONOMER or MetaCyc_GJA4_1135_MONOMER or MetaCyc_GJA4_1140_MONOMER
   KEGG R02291

3. L-homoserine:NADP+ oxidoreductase (MNXR3045_i), EC 1.1.1.3
   H(+) + L-aspartate 4-semialdehyde + NADPH <-> L-homoserine zwitterion + NADP(+)  (intracellular)
   Genes: MetaCyc_GJA4_503_MONOMER
   KEGG R01775

4. ATP:L-homoserine O-phosphotransferase (MNXR3047_i), EC 2.7.1.39
   H(+) + O-phosphonato-L-homoserine(2-) + ADP <-> ATP + L-homoserine zwitterion  (intracellular)
   Genes: CGSHiGG_02990 or MetaCyc_GJA4_498_MONOMER
   KEGG R01771

5. D-Glycerate:NADP+ 2-oxidoreductase (MNXR3016_i), EC 1.1.1.79, 1.1.1.81, 1.1.1.92
   H(+) + 3-hydroxypyruvate + NADPH <-> D-glycerate + NADP(+)  (intracellular)
   Genes: CGSHiGG_00175
   KEGG R01392

6. D-Glycerate:NAD+ 2-oxidoreductase (MNXR2769_i), EC 1.1.1.26, 1.1.1.29, 1.1.1.79, 1.1.1.81
   H(+) + NADH(2-) + 3-hydroxypyruvate <-> D-glycerate + NAD(+)  (intracellular)
   Genes: CGSHiGG_00175 or MetaCyc_GJA4_32_MONOMER or MetaCyc_GJA4_33_MONOMER
   KEGG R01388

7. 3-Phospho-D-glycerate:NAD+ 2-oxidoreductase (MNXR4184_i), EC 1.1.1.95
   H(+) + NADH(2-) + 3-phospho-hydroxypyruvate <-> 3-phospho-D-glycerate + NAD(+)  (intracellular)
   Genes: CGSHiGG_05565 or MetaCyc_GJA4_959_MONOMER or MetaCyc_GJA4_960_MONOMER
   KEGG R01513

8. 2-Phospho-D-glycerate 2,3-phosphomutase (MNXR4195_i), EC 5.4.2.1, 5.4.2.4
   3-phospho-D-glycerate <-> 2-phospho-D-glycerate  (intracellular)
   Genes: CGSHiGG_07280 or MetaCyc_GJA4_1282_MONOMER
   KEGG R01518

9. dihydrolipoylprotein:NAD+ oxidoreductase (MNXR2572_i), EC 1.8.1.4
   H(+) + NADH(2-) + lipoylprotein <-> dihydrolipoylprotein + NAD(+)  (intracellular)
   Genes: CGSHiGG_01850
   KEGG R03815

10. S-aminomethyldihydrolipoylprotein:(6S)-tetrahydrofolate aminomethyltransferase (ammonia-forming) (MNXR55550_i), EC 2.1.2.10
   NH4(+) + dihydrolipoylprotein + (6R)-5,10-methylenetetrahydrofolate <-> (6S)-5,6,7,8-tetrahydrofolate + S(8)-aminomethyldihydrolipoylprotein  (intracellular)
   Genes: CGSHiGG_07995
   KEGG R04125

11. 5,10-Methylenetetrahydrofolate:glycine hydroxymethyltransferase (MNXR2619_i), EC 2.1.2.1
   (6R)-5,10-methylenetetrahydrofolate + H2O + glycine <-> L-serine + (6S)-5,6,7,8-tetrahydrofolate  (intracellular)
   Genes: CGSHiGG_07995 or MetaCyc_GJA4_1405_MONOMER
   KEGG R00945

12. O-phospho-L-serine phosphohydrolase (MNXR4486_i), EC 3.1.3.2, 3.1.3.26, 3.1.3.3, 3.1.3.8
   H2O + O-phospho-L-serine <-> L-serine + phosphate  (intracellular)
   Genes: CGSHiGG_08785 or MetaCyc_GJA4_1535_MONOMER
   KEGG R00582

13. CDP-diacylglycerol:L-serine 3-phosphatidyltransferase (MNXR58187_i), EC 2.7.8.8
   H(+) + CMP + 3-sn-phosphatidyl-L-serine <-> a CDP-diacylglycerol + L-serine  (intracellular)
   Genes: CGSHiGG_05335 or MetaCyc_GJA4_920_MONOMER
   KEGG R01800

14. L-serine hydro-lyase [adding 1-C-(indol-3-yl)glycerol 3-phosphate; L-tryptophan and glyceraldehyde-3-phosphate-forming] (MNXR5139_i), EC 4.2.1.20
   H2O + D-glyceraldehyde 3-phosphate + L-tryptophan zwitterion <-> L-serine + (1S,2R)-1-C-(indol-3-yl)glycerol 3-phosphate(2-)  (intracellular)
   Genes: CGSHiGG_01025 or CGSHiGG_01030 or MetaCyc_GJA4_176_MONOMER or MetaCyc_GJA4_177_MONOMER
   KEGG R02722

15. L-Serine:glyoxylate aminotransferase (MNXR5465_i), EC 2.6.1.45
   L-serine + glyoxylate <-> glycine + 3-hydroxypyruvate  (intracellular)
   Genes: CGSHiGG_07995
   KEGG R00588

16. L-serine hydro-lyase (adding homocysteine; L-cystathionine-forming) (MNXR1363_i), EC 4.2.1.22
   H2O + L-cystathionine dizwitterion <-> homocysteine zwitterion + L-serine  (intracellular)
   Genes: MetaCyc_GJA4_1601_MONOMER
   KEGG R01290

17. Trimethylaminoacetate:L-homosysteine S-methyltransferase (MNXR949_i), EC 2.1.1.5
   homocysteine zwitterion + betaine <-> N,N-dimethylglycine zwitterion + L-methionine zwitterion  (intracellular)
   Genes: CGSHiGG_02260
   KEGG R02821

18. 3-Phosphoserine:2-oxoglutarate aminotransferase (MNXR32268_i), EC 2.6.1.52
   2-oxoglutarate + O-phospho-L-serine <-> 3-phospho-hydroxypyruvate + L-glutamate  (intracellular)
   Genes: CGSHiGG_09535 or MetaCyc_GJA4_1657_MONOMER
   KEGG R04173

19. O-phospho-L-homoserine phosphate-lyase (adding water;L-threonine-forming) (MNXR5064_i), EC 4.2.3.1, 4.2.99.2
   O-phosphonato-L-homoserine(2-) + H2O <-> L-threonine zwitterion + phosphate  (intracellular)
   Genes: CGSHiGG_02985 or MetaCyc_GJA4_497_MONOMER
   KEGG R01466

20. L-threonine ammonia-lyase (2-oxobutanoate-forming) (MNXR5058_i), EC 4.3.1.19
   NH4(+) + 2-oxobutanoate <-> L-threonine zwitterion  (intracellular)
   KEGG R00996

21. L-2,4-diaminobutanoate carboxy-lyase (MNXR8729_i), EC 4.1.1.86
   H(+) + L-2,4-diazaniumylbutyrate <-> CO(2) + propane-1,3-diamine  (intracellular)
   Genes: CGSHiGG_08300
   KEGG R07650

22. ATP:L-aspartate 4-phosphotransferase (MNXR861_i), EC 2.7.2.4
   ATP + L-aspartate(1-) <-> 4-phosphonato-L-aspartic acid(2-) + ADP  (intracellular)
   KEGG R00480

23. L-cystathionine cysteine-lyase (deaminating; 2-oxobutanoate-forming) (MNXR1358_i), EC 4.4.1.1
   H2O + L-cystathionine dizwitterion <-> NH4(+) + 2-oxobutanoate + L-cysteine zwitterion  (intracellular)
   Genes: MetaCyc_GJA4_1601_MONOMER
   KEGG R01001

Genes: CGSHiGG_07280, MetaCyc_GJA4_1282_MONOMER, CGSHiGG_08315, MetaCyc_GJA4_1463_MONOMER, CGSHiGG_05565, MetaCyc_GJA4_959_MONOMER, MetaCyc_GJA4_960_MONOMER, CGSHiGG_00175, MetaCyc_GJA4_32_MONOMER, MetaCyc_GJA4_33_MONOMER, CGSHiGG_09535, MetaCyc_GJA4_1657_MONOMER, CGSHiGG_08785, MetaCyc_GJA4_1535_MONOMER, CGSHiGG_07995, MetaCyc_GJA4_1405_MONOMER, CGSHiGG_02985, MetaCyc_GJA4_497_MONOMER, CGSHiGG_06505, MetaCyc_GJA4_178_MONOMER, MetaCyc_GJA4_180_MONOMER, MetaCyc_GJA4_1135_MONOMER, MetaCyc_GJA4_1140_MONOMER, CGSHiGG_02990, MetaCyc_GJA4_498_MONOMER, CGSHiGG_01850, CGSHiGG_05335, MetaCyc_GJA4_920_MONOMER, CGSHiGG_01025, CGSHiGG_01030, MetaCyc_GJA4_176_MONOMER, MetaCyc_GJA4_177_MONOMER, CGSHiGG_08300, CGSHiGG_02260, MetaCyc_GJA4_503_MONOMER, MetaCyc_GJA4_1601_MONOMER